# Cysteine and methionine metabolism - Dehalococcoides mccartyi GY50
KEGG pathway dmg00270
Organism: Dehalococcoides mccartyi GY50 (Prokaryotes > Bacteria > Chloroflexota > Dehalococcoides)
Genes are placed on KEGG's reference pathway by orthology. The organism may not use every step.
Class: Metabolism > Amino acid metabolism

Cysteine biosynthesis, serine => cysteine (module M00021, complete in this genome):
(1) L-Serine <=> O-Acetyl-L-serine. L-Serine + Acetyl-CoA <=> O-Acetyl-L-serine + CoA (R00586, EC 2.3.1.30). Catalysed by serine O-acetyltransferase: cysE (GY50_1481).
(2) O-Acetyl-L-serine + Hydrogen sulfide => L-Cysteine. O-Acetyl-L-serine + Hydrogen sulfide <=> L-Cysteine + Acetate (R00897, EC 2.5.1.47). Catalysed by cysteine synthase: cysK (GY50_0968).

Methionine degradation (module M00035, partly present):
(1) L-Methionine => S-Adenosyl-L-methionine. Orthophosphate + Diphosphate + S-Adenosyl-L-methionine <=> ATP + L-Methionine + H2O (R00177, EC 2.5.1.6). Catalysed by S-adenosylmethionine synthetase: metK (GY50_0438).
(2) S-Adenosyl-L-methionine => S-Adenosyl-L-homocysteine. Reaction R04858. No gene is listed for this step.
(3) S-Adenosyl-L-homocysteine => L-Homocysteine. S-Adenosyl-L-homocysteine + H2O <=> Adenosine + L-Homocysteine (R00192, EC 3.13.2.1). Catalysed by adenosylhomocysteinase: ahcY (GY50_0439).
(4) L-Serine + L-Homocysteine => L-Cystathionine. Reaction R01290. No gene is listed for this step.

Further reactions:
* 5'-Methylthioadenosine => S-Methyl-5-thio-D-ribose 1-phosphate. 5'-Methylthioadenosine + Orthophosphate <=> Adenine + S-Methyl-5-thio-D-ribose 1-phosphate (R01402, EC 2.4.2.28). Catalysed by 5'-methylthioadenosine phosphorylase: mtaP (GY50_0443).
* S-Methyl-5-thio-D-ribose 1-phosphate <=> S-Methyl-5-thio-D-ribulose 1-phosphate (R04420, EC 5.3.1.23). Catalysed by methylthioribose-1-phosphate isomerase: mtnA (GY50_0444).
* 2-Hydroxy-3-keto-5-methylthiopentenyl-1-phosphate => 1,2-Dihydroxy-5-(methylthio)pent-1-en-3-one. 2-Hydroxy-3-keto-5-methylthiopentenyl-1-phosphate + H2O <=> 1,2-Dihydroxy-5-(methylthio)pent-1-en-3-one + Orthophosphate (R07394, EC 3.1.3.87). Catalysed by 2-hydroxy-3-keto-5-methylthiopentenyl-1-phosphate phosphatase: GY50_0644.
* L-Aspartate => 4-Phospho-L-aspartate. ATP + L-Aspartate <=> ADP + 4-Phospho-L-aspartate (R00480, EC 2.7.2.4). Catalysed by aspartate kinase: metL (GY50_1527).
* 4-Phospho-L-aspartate => L-Aspartate 4-semialdehyde. L-Aspartate 4-semialdehyde + Orthophosphate + NADP+ <=> 4-Phospho-L-aspartate + NADPH + H+ (R02291, EC 1.2.1.11). Catalysed by aspartate-semialdehyde dehydrogenase: asd (GY50_0854).
* L-Aspartate 4-semialdehyde <=> L-Homoserine. L-Homoserine + NAD+ <=> L-Aspartate 4-semialdehyde + NADH + H+ (R01773, EC 1.1.1.3). Catalysed by homoserine dehydrogenase: metM (GY50_1010).
* L-Aspartate 4-semialdehyde <=> L-Homoserine. L-Homoserine + NADP+ <=> L-Aspartate 4-semialdehyde + NADPH + H+ (R01775, EC 1.1.1.3). Catalysed by homoserine dehydrogenase: metM.
* L-Aspartate 4-semialdehyde => L-Homocysteine. Hydrogen sulfide + L-Aspartate 4-semialdehyde + 2 Reduced ferredoxin + 2 H+ <=> L-Homocysteine + H2O + 2 Oxidized ferredoxin (R12505, EC 2.8.1.16). Catalysed by L-aspartate semialdehyde sulfurtransferase: GY50_0800; L-aspartate semialdehyde sulfurtransferase ferredoxin: GY50_0799.
* 2-Oxobutanoate <=> (S)-2-Aminobutanoate. (S)-2-Aminobutanoate + 2-Oxoglutarate <=> 2-Oxobutanoate + L-Glutamate (R10991, EC 2.6.1.42). Catalysed by branched-chain amino acid aminotransferase: ilvE (GY50_0010).
* 3-Phosphonooxypyruvate <=> 3-Phospho-D-glycerate. 3-Phospho-D-glycerate + NAD+ <=> 3-Phosphonooxypyruvate + NADH + H+ (R01513, EC 1.1.1.95). Catalysed by D-3-phosphoglycerate dehydrogenase / 2-oxoglutarate reductase: serA (GY50_0527).
* O-Phospho-L-serine => L-Cysteine. O-Phospho-L-serine + Hydrogen sulfide <=> L-Cysteine + Orthophosphate (R07274, EC 2.5.1.47). Catalysed by cysteine synthase: cysK.
* (2R)-3-Sulfolactate <=> 3-Sulfopyruvate. (2R)-3-Sulfolactate + NAD+ <=> 3-Sulfopyruvate + NADH + H+ (R07136, EC 1.1.1.37). Catalysed by malate dehydrogenase: mdh (GY50_0376).

Modules complete in this genome:
* Cysteine biosynthesis, serine => cysteine (M00021)
